Tryptophan metabolism in Saccharomyces cerevisiae S288C
Subsystem of test_functions (tlawrence3/Tasmanian-Devil), a genome-scale metabolic model of Saccharomyces cerevisiae S288C. It holds 4 reactions and 3 genes.
The model file names no subsystems; reactions are grouped by the subsystem or pathway that their identifiers have in BiGG, VMH, KEGG or MetaCyc, so a group may be only a fragment of its pathway.

1. Quinolinate Synthase  Eukaryotic
   2 Amino 3 carboxymuconate semialdehyde → Quinolinate  (cytosol)

2. L Tryptophanoxygen 2 3 oxidoreductase  decyclizing, EC 1.13.11.11, 1.13.11.52
   L_Tryptophan → L_Formylkynurenine  (cytosol)
   Genes: BNA2

3. N Formyl L kynurenine amidohydrolase, EC 3.5.1.9
   L_Formylkynurenine → L_Kynurenine + Formate  (cytosol)
   Genes: BNA7

4. Kynureninase, EC 3.7.1.3
   L_Kynurenine → L_Alanine + Anthranilate  (cytosol)
   Genes: BNA5